rm_A_aegypti (natJimenez/eukaryo_methods): Riboflavin metabolism
Organism: an organism or community that the file does not name
4 reactions and 8 genes.
The model file names no subsystems; reactions are grouped by the subsystem or pathway that their identifiers have in BiGG, VMH, KEGG or MetaCyc, so a group may be only a fragment of its pathway.

- 2,5-diamino-6-(5-phospho-D-ribitylamino)pyrimidin-4(3H)-one + H+ + H2O => ammonium + 5-amino-6-(5-phospho-D-ribitylamino)uracil in the system. 2,5-diamino-6-ribitylamino-4(3H)-pyrimidinone 5'-phosphate deaminase (EC 3.5.4.26), encoded by XP_021702395.1 or XP_021702396.1 or XP_021702397.1. PMID 11889103, 16730025.
- ATP + FMN + H+ => FAD + diphosphate in the system. FAD synthetase;FMN adenylyltransferase (EC 2.7.7.2), encoded by XP_001661422.1 or XP_021700100.1 or XP_021709147.1 or XP_021709148.1.
- FMN + H2O => phosphate + riboflavin in the system. FMN phosphatase (EC 3.1.3.102), encoded by XP_021695477.1.
- ATP + riboflavin => ADP + FMN + H+ in the system. riboflavin kinase (EC 2.7.1.26), encoded by XP_021709147.1 or XP_021709148.1.

Genes: XP_001661422.1, XP_021700100.1, XP_021709147.1, XP_021709148.1, XP_021702395.1, XP_021702396.1, XP_021702397.1, XP_021695477.1